Homologous recombination - Chlamydia trachomatis A/HAR-13
KEGG pathway cta03440
Organism: Chlamydia trachomatis A/HAR-13 (Prokaryotes > Bacteria > Chlamydiota > Chlamydia)
The steps and any description are KEGG's general ones. This genome's genes are matched to them by orthology.
Class: Genetic Information Processing > Replication and repair

Genes:
* recJ (CTA_0488): RecJ [K07462; EC 3.1.-.-]
* ssb (CTA_0048): single-strand DNA binding protein [K03111]
* recF (CTA_0079): RecF [K03629]
* CTA_0515: recO-related protein/DNA repair [K03584]
* recR (CTA_0262): RecR [K06187]
* recA (CTA_0705): RecA [K03553]
* ruvA (CTA_0549): RuvA [K03550]
* ruvB (CTA_0044): RuvB [K03551; EC 5.6.2.4]
* ruvC (CTA_0550): RuvC [K01159; EC 3.1.21.10]
* recB (CTA_0694): exodeoxyribonuclease V beta chain [K03582; EC 3.1.11.5]
* recC (CTA_0695): exodeoxyribonuclease V gamma chain [K03583; EC 3.1.11.5]
* recD_1 (CTA_0035): exodeoxyribonuclease V alpha chain [K03581; EC 3.1.11.5]
* recD_2 (CTA_0707): exodeoxyribonuclease V alpha chain [K03581; EC 3.1.11.5]
* dnaE (CTA_0595): DNA polymerase III alpha subunit [K02337; EC 2.7.7.7]
* dnaN (CTA_0080): DNA polymerase III, beta chain [K02338; EC 2.7.7.7]
* dnaX_1 (CTA_0205): DNA polymerase III subunit gamma/tau [K02343; EC 2.7.7.7]
* dnaX_2 (CTA_0362): DNA polymerase III subunit gamma/tau [K02343; EC 2.7.7.7]
* CTA_0051: hypothetical protein [K02340; EC 2.7.7.7]
* dnaQ_1 (CTA_0283): DNA polymerase III, epsilon chain [K02342; EC 2.7.7.7]
* dnaQ_2 (CTA_0585): DNA polymerase III, epsilon chain [K02342; EC 2.7.7.7]
* CTA_0848: primosomal protein N' [K04066; EC 5.6.2.4]
